One subsystem of Path2Models BMID000000141166, a genome-scale metabolic model of Helicobacter pylori (strain SJM180): 7 reactions and 12 genes.
The model assigns no subsystems; reactions are grouped by the KEGG pathway of their KEGG reaction, so a group may be only a fragment of its pathway. Arrows are two-way because the pipeline did not curate directions.

1. Acetyl-CoA:acetyl-CoA C-acetyltransferase, EC 2.3.1.16, 2.3.1.9
   CoA + acetoacetyl-CoA(4-) <=> 2 acetyl-CoA(4-)  (intracellular)
   Genes: HPSJM_03500

2. Acetyl-CoA:carbon-dioxide ligase (ADP-forming), EC 6.4.1.2
   H(+) + malonyl-CoA(5-) + ADP + phosphate <=> acetyl-CoA(4-) + ATP + bicarbonate  (intracellular)
   Genes: HPSJM_02825 or HPSJM_04845 or HPSJM_05335 or HPSJM_05340

3. (2S,3R)-3-Hydroxybutane-1,2,3-tricarboxylate hydro-lyase, EC 4.2.1.99
   (2S,3R)-3-hydroxybutane-1,2,3-tricarboxylate <=> (Z)-but-2-ene-1,2,3-tricarboxylate + H2O  (intracellular)
   Genes: HPSJM_03950

4. Propionyladenylate:CoA propionyltransferase, EC 6.2.1.1, 6.2.1.17
   H(+) + AMP + propionyl-CoA(4-) <=> CoA + propanoyl-AMP(1-)  (intracellular)
   Genes: HPSJM_02120

5. ATP:propanoate adenylyltransferase, EC 2.8.3.1, 6.2.1.1, 6.2.1.17
   H(+) + ATP + propionate <=> diphosphate(3-) + propanoyl-AMP(1-)  (intracellular)
   Genes: HPSJM_02120

6. ATP:propanoate phosphotransferase, EC 2.7.2.1, 2.7.2.15
   ATP + propionate <=> propanoyl phosphate + ADP  (intracellular)
   Genes: HPSJM_04590

7. 2-oxobutanoate:ferredoxin 2-oxidoreductase (CoA-propanoylating), EC 1.2.7.1, 1.2.7.2
   2 H(+) + CO(2) + 2 reduced ferredoxin + propionyl-CoA(4-) <=> CoA + 2-oxobutanoate + 2 oxidized ferredoxin  (intracellular)
   Genes: HPSJM_05480 or HPSJM_05485 or HPSJM_05490 or HPSJM_05495

Subsystem: Propanoate metabolism